MetaCyc:4-aminobutanoate degradation I in an organism or community that the file does not name
Subsystem of Model Exported from COBRA Toolbox (emilpaulitz/PCM), a genome-scale metabolic model of an organism or community that the file does not name. It holds 3 reactions.

1. succinate-semialdehyde:NAD+ oxidoreductase (R00713), EC 1.2.1.16, 1.2.1.24
   H2O, water + Succinate semialdehyde + NAD+ + 0.447034 prot_standard -> NADH + Succinate + H+, proton  (chloroplast)
   Note: Evidence and GPR from Uniprot or BRENDA

2. 4-aminobutanoate:2-oxoglutarate aminotransferase (R01648), EC 2.6.1.19
   alpha-Ketoglutarate, 2-Oxoglutarate + H+, proton + 4-Aminobutanoate + 0.447034 prot_standard -> Glutamate + Succinate semialdehyde  (chloroplast)
   Note: Evidence and GPR from Uniprot or BRENDA

3. 4-aminobutanoate:2-oxoglutarate aminotransferase (reversible) (R01648_REV), EC 2.6.1.19
   Glutamate + Succinate semialdehyde + 0.447034 prot_standard -> alpha-Ketoglutarate, 2-Oxoglutarate + H+, proton + 4-Aminobutanoate  (chloroplast)
   Note: Evidence and GPR from Uniprot or BRENDA